Metabolic pathways - Staphylococcus aureus subsp. aureus HO 5096 0412 (MRSA) (part 2 of 6)
KEGG pathway sux01100
Organism: Staphylococcus aureus subsp. aureus HO 5096 0412 (MRSA) (Prokaryotes > Bacteria > Bacilli > Staphylococcus)
Projected from a reference pathway through KEGG orthologs, so not all of it need apply to this organism.

Menaquinone biosynthesis, chorismate (+ polyprenyl-PP) => menaquinol (module M00116, complete in this genome)
3) 2-Succinyl-5-enolpyruvyl-6-hydroxy-3-cyclohexene-1-carboxylate <=> (1R,6R)-6-Hydroxy-2-succinylcyclohexa-2,4-diene-1-carboxylate. 2-Succinyl-5-enolpyruvyl-6-hydroxy-3-cyclohexene-1-carboxylate <=> (1R,6R)-6-Hydroxy-2-succinylcyclohexa-2,4-diene-1-carboxylate + Pyruvate (R08166, EC 4.2.99.20). Catalysed by 2-succinyl-6-hydroxy-2,4-cyclohexadiene-1-carboxylate synthase: SAEMRSA15_08760.
4) (1R,6R)-6-Hydroxy-2-succinylcyclohexa-2,4-diene-1-carboxylate <=> 2-Succinylbenzoate. 2-Succinylbenzoate + H2O <=> (1R,6R)-6-Hydroxy-2-succinylcyclohexa-2,4-diene-1-carboxylate (R04031, EC 4.2.1.113). Catalysed by o-succinylbenzoate synthase: SAEMRSA15_17030.
5) 2-Succinylbenzoate <=> 2-Succinylbenzoyl-CoA. ATP + 2-Succinylbenzoate + CoA <=> AMP + Diphosphate + 2-Succinylbenzoyl-CoA (R04030, EC 6.2.1.26). Catalysed by o-succinylbenzoate---CoA ligase: SAEMRSA15_17040.
6) 2-Succinylbenzoyl-CoA <=> 1,4-Dihydroxy-2-naphthoyl-CoA. 2-Succinylbenzoyl-CoA <=> 1,4-Dihydroxy-2-naphthoyl-CoA + H2O (R07263, EC 4.1.3.36). Catalysed by naphthoate synthase: menB (SAEMRSA15_08770).
7) 1,4-Dihydroxy-2-naphthoyl-CoA <=> 1,4-Dihydroxy-2-naphthoate. 1,4-Dihydroxy-2-naphthoyl-CoA + H2O <=> 1,4-Dihydroxy-2-naphthoate + CoA (R07262, EC 3.1.2.28). Catalysed by 1,4-dihydroxy-2-naphthoyl-CoA hydrolase: SAEMRSA15_07740.
8) 1,4-Dihydroxy-2-naphthoate + all-trans-Polyprenyl diphosphate <=> Demethylmenaquinol. all-trans-Polyprenyl diphosphate + 1,4-Dihydroxy-2-naphthoate <=> Demethylmenaquinol + Diphosphate + CO2 (R10757, EC 2.5.1.74). Catalysed by 1,4-dihydroxy-2-naphthoate polyprenyltransferase: SAEMRSA15_08730.
9) Demethylmenaquinol <=> Menaquinol. Demethylmenaquinol + S-Adenosyl-L-methionine <=> Menaquinol + S-Adenosyl-L-homocysteine (R09736, EC 2.1.1.163). Catalysed by demethylmenaquinone methyltransferase / 2-methoxy-6-polyprenyl-1,4-benzoquinol methylase: menH (SAEMRSA15_13310).

Heme biosynthesis, bacteria, glutamyl-tRNA => coproporphyrin III => heme (module M00926, complete in this genome)
1) L-Glutamyl-tRNA(Glu) <=> (S)-4-Amino-5-oxopentanoate. L-Glutamyl-tRNA(Glu) + NADPH + H+ <=> (S)-4-Amino-5-oxopentanoate + tRNA(Glu) + NADP+ (R04109, EC 1.2.1.70). Catalysed by glutamyl-tRNA reductase: hemA (SAEMRSA15_15830).
2) (S)-4-Amino-5-oxopentanoate <=> 5-Aminolevulinate. 5-Aminolevulinate <=> (S)-4-Amino-5-oxopentanoate (R02272, EC 5.4.3.8). Catalysed by glutamate-1-semialdehyde 2,1-aminomutase: hemL (SAEMRSA15_15780), SAEMRSA15_17710.
3) 5-Aminolevulinate <=> Porphobilinogen. 2 5-Aminolevulinate <=> Porphobilinogen + 2 H2O (R00036, EC 4.2.1.24). Catalysed by porphobilinogen synthase: hemB (SAEMRSA15_15790).
4) Porphobilinogen <=> Hydroxymethylbilane. 4 Porphobilinogen + H2O <=> Hydroxymethylbilane + 4 Ammonia (R00084, EC 2.5.1.61). Catalysed by hydroxymethylbilane synthase: hemC (SAEMRSA15_15810).
5) Hydroxymethylbilane <=> Uroporphyrinogen III. Hydroxymethylbilane <=> Uroporphyrinogen III + H2O (R03165, EC 4.2.1.75). Catalysed by uroporphyrinogen-III synthase: hemD (SAEMRSA15_15800).
6) Uroporphyrinogen III <=> Coproporphyrinogen III. Uroporphyrinogen III <=> Coproporphyrinogen III + 4 CO2 (R03197, EC 4.1.1.37). Catalysed by uroporphyrinogen decarboxylase: hemE (SAEMRSA15_17380).
7) Coproporphyrinogen III <=> Coproporphyrin III. Coproporphyrinogen III + 3 Oxygen <=> Coproporphyrin III + 3 Hydrogen peroxide (R04178, EC 1.3.3.15). Catalysed by protoporphyrinogen/coproporphyrinogen III oxidase: hemY (SAEMRSA15_17360).
8) Coproporphyrin III <=> Fe-coproporphyrin III. Fe-coproporphyrin III + 2 H+ <=> Coproporphyrin III + Fe2+ (R11329, EC 4.99.1.9). Catalysed by protoporphyrin/coproporphyrin ferrochelatase: hemH (SAEMRSA15_17370).
9) Fe-coproporphyrin III <=> Heme. Fe-coproporphyrin III + 2 Hydrogen peroxide <=> Heme + 2 CO2 + 4 H2O (R11522, EC 1.3.98.5). Catalysed by hydrogen peroxide-dependent heme synthase: SAEMRSA15_05150.

Deoxyribonucleotide biosynthesis, ADP/GDP/CDP/UDP => dATP/dGTP/dCTP/dUTP (module M00053, complete in this genome)
1) ADP <=> dADP. dADP + Thioredoxin disulfide + H2O <=> Thioredoxin + ADP (R02017, EC 1.17.4.1). Catalysed by ribonucleoside-diphosphate reductase alpha chain: rir1 (SAEMRSA15_06570); ribonucleoside-diphosphate reductase beta chain: rir2 (SAEMRSA15_06580).
2) dADP <=> dATP. ATP + dADP <=> ADP + dATP (R01137, EC 2.7.4.6). Catalysed by nucleoside-diphosphate kinase: ndk (SAEMRSA15_13290).
3) New starting compound: GDP <=> dGDP. dGDP + Thioredoxin disulfide + H2O <=> GDP + Thioredoxin (R02019, EC 1.17.4.1). Catalysed by ribonucleoside-diphosphate reductase alpha chain: rir1; ribonucleoside-diphosphate reductase beta chain: rir2.
4) dGDP <=> dGTP. ATP + dGDP <=> ADP + dGTP (R01857, EC 2.7.4.6). Catalysed by nucleoside-diphosphate kinase: ndk.
5) New starting compound: CDP <=> dCDP. dCDP + Thioredoxin disulfide + H2O <=> Thioredoxin + CDP (R02024, EC 1.17.4.1). Catalysed by ribonucleoside-diphosphate reductase alpha chain: rir1; ribonucleoside-diphosphate reductase beta chain: rir2.
6) dCDP <=> dCTP. ATP + dCDP <=> ADP + dCTP (R02326, EC 2.7.4.6). Catalysed by nucleoside-diphosphate kinase: ndk.
7) New starting compound: UDP <=> dUDP. dUDP + Thioredoxin disulfide + H2O <=> Thioredoxin + UDP (R02018, EC 1.17.4.1). Catalysed by ribonucleoside-diphosphate reductase alpha chain: rir1; ribonucleoside-diphosphate reductase beta chain: rir2.
8) dUDP <=> dUTP. ATP + dUDP <=> ADP + dUTP (R02331, EC 2.7.4.6). Catalysed by nucleoside-diphosphate kinase: ndk.

PreQ1 biosynthesis, GTP => 7-Aminomethyl-7-deazaguanine (module M00988, complete in this genome)
1) GTP <=> Formamidopyrimidine nucleoside triphosphate. Reaction R00428 (SAEMRSA15_04930), as in step 1 of module M00126.
2) Formamidopyrimidine nucleoside triphosphate <=> 2,5-Diaminopyrimidine nucleoside triphosphate. Reaction R05046 (SAEMRSA15_04930), as in step 2 of module M00126.
3) 2,5-Diaminopyrimidine nucleoside triphosphate <=> 2,5-Diamino-6-(5'-triphosphoryl-3',4'-trihydroxy-2'-oxopentyl)-amino-4-oxopyrimidine. Reaction R05048 (SAEMRSA15_04930), as in step 3 of module M00126.
4) 2,5-Diamino-6-(5'-triphosphoryl-3',4'-trihydroxy-2'-oxopentyl)-amino-4-oxopyrimidine <=> 7,8-Dihydroneopterin 3'-triphosphate. Reaction R04639 (SAEMRSA15_04930), as in step 4 of module M00126.
5) 7,8-Dihydroneopterin 3'-triphosphate <=> 6-Carboxy-5,6,7,8-tetrahydropterin. 7,8-Dihydroneopterin 3'-triphosphate + H2O <=> 6-Carboxy-5,6,7,8-tetrahydropterin + Acetaldehyde + Triphosphate (R09959, EC 4.1.2.50). Catalysed by 6-pyruvoyltetrahydropterin/6-carboxytetrahydropterin synthase: SAEMRSA15_06370.
6) 6-Carboxy-5,6,7,8-tetrahydropterin <=> 7-Carboxy-7-carbaguanine. 6-Carboxy-5,6,7,8-tetrahydropterin <=> 7-Carboxy-7-carbaguanine + Ammonia (R10002, EC 4.3.99.3). Catalysed by 7-carboxy-7-deazaguanine synthase: SAEMRSA15_06360.
7) 7-Carboxy-7-carbaguanine <=> 7-Cyano-7-carbaguanine. 2 ATP + Ammonia + 7-Carboxy-7-carbaguanine <=> 2 AMP + 2 Diphosphate + 7-Cyano-7-carbaguanine (R09978, EC 6.3.4.20). Catalysed by 7-cyano-7-deazaguanine synthase: SAEMRSA15_06380.
8) 7-Cyano-7-carbaguanine <=> 7-Aminomethyl-7-carbaguanine. 7-Aminomethyl-7-carbaguanine + 2 NADP+ <=> 7-Cyano-7-carbaguanine + 2 NADPH + 2 H+ (R07605, EC 1.7.1.13). Catalysed by 7-cyano-7-deazaguanine reductase: SAEMRSA15_06540.

Shikimate pathway, phosphoenolpyruvate + erythrose-4P => chorismate (module M00022, complete in this genome)
1) Phosphoenolpyruvate + D-Erythrose 4-phosphate <=> 2-Dehydro-3-deoxy-D-arabino-heptonate 7-phosphate. Phosphoenolpyruvate + D-Erythrose 4-phosphate + H2O <=> 2-Dehydro-3-deoxy-D-arabino-heptonate 7-phosphate + Orthophosphate (R01826, EC 2.5.1.54). Catalysed by 3-deoxy-7-phosphoheptulonate synthase / chorismate mutase: SAEMRSA15_16450.
2) 2-Dehydro-3-deoxy-D-arabino-heptonate 7-phosphate <=> 3-Dehydroquinate. 2-Dehydro-3-deoxy-D-arabino-heptonate 7-phosphate <=> 3-Dehydroquinate + Orthophosphate (R03083, EC 4.2.3.4). Catalysed by 3-dehydroquinate synthase: aroB (SAEMRSA15_13260).
3) 3-Dehydroquinate <=> 3-Dehydroshikimate. 3-Dehydroquinate <=> 3-Dehydroshikimate + H2O (R03084, EC 4.2.1.10). Catalysed by 3-dehydroquinate dehydratase I: SAEMRSA15_07310.
4) 3-Dehydroshikimate <=> Shikimate. Shikimate + NADP+ <=> 3-Dehydroshikimate + NADPH + H+ (R02413, EC 1.1.1.25). Catalysed by shikimate dehydrogenase: aroE (SAEMRSA15_15150).
5) Shikimate <=> Shikimate 3-phosphate. ATP + Shikimate <=> ADP + Shikimate 3-phosphate (R02412, EC 2.7.1.71). Catalysed by shikimate kinase: SAEMRSA15_14580.
6) Shikimate 3-phosphate <=> 5-O-(1-Carboxyvinyl)-3-phosphoshikimate. Phosphoenolpyruvate + Shikimate 3-phosphate <=> Orthophosphate + 5-O-(1-Carboxyvinyl)-3-phosphoshikimate (R03460, EC 2.5.1.19). Catalysed by 3-phosphoshikimate 1-carboxyvinyltransferase: aroA (SAEMRSA15_13250).
7) 5-O-(1-Carboxyvinyl)-3-phosphoshikimate <=> Chorismate. 5-O-(1-Carboxyvinyl)-3-phosphoshikimate <=> Chorismate + Orthophosphate (R01714, EC 4.2.3.5). Catalysed by chorismate synthase: aroC (SAEMRSA15_13270).

Staphyloferrin B biosynthesis, L-serine => staphyloferrin B (module M00875, complete in this genome)
1) L-Serine <=> O-Phospho-L-serine. ATP + L-Serine <=> ADP + O-Phospho-L-serine (R12344, EC 2.7.1.225). Catalysed by L-serine kinase (ATP) / ParB family transcriptional regulator, heme-responsive regulator: SAEMRSA15_00900.
2) O-Phospho-L-serine <=> N-[(2S)-2-Amino-2-carboxyethyl]-L-glutamate. O-Phospho-L-serine + L-Glutamate <=> N-[(2S)-2-Amino-2-carboxyethyl]-L-glutamate + Orthophosphate (R11705, EC 2.5.1.140). Catalysed by N-(2-amino-2-carboxyethyl)-L-glutamate synthase: sbnA (SAEMRSA15_00820).
3) N-[(2S)-2-Amino-2-carboxyethyl]-L-glutamate <=> L-2,3-Diaminopropanoate. N-[(2S)-2-Amino-2-carboxyethyl]-L-glutamate + NAD+ + H2O <=> 2-Oxoglutarate + L-2,3-Diaminopropanoate + NADH + H+ (R11655, EC 1.5.1.51). Catalysed by N-[(2S)-2-amino-2-carboxyethyl]-L-glutamate dehydrogenase: sbnB (SAEMRSA15_00830).
4) L-2,3-Diaminopropanoate + Citrate <=> 2-[(L-Alanin-3-ylcarbamoyl)methyl]-2-hydroxybutanedioate. ATP + L-2,3-Diaminopropanoate + Citrate <=> AMP + Diphosphate + 2-[(L-Alanin-3-ylcarbamoyl)methyl]-2-hydroxybutanedioate (R12308, EC 6.3.2.54). Catalysed by L-2,3-diaminopropanoate---citrate ligase: SAEMRSA15_00860.
5) 2-[(L-Alanin-3-ylcarbamoyl)methyl]-2-hydroxybutanedioate <=> 2-[(2-Aminoethylcarbamoyl)methyl]-2-hydroxybutanedioate. 2-[(L-Alanin-3-ylcarbamoyl)methyl]-2-hydroxybutanedioate <=> 2-[(2-Aminoethylcarbamoyl)methyl]-2-hydroxybutanedioate + CO2 (R12309, EC 4.1.1.117). Catalysed by 2-[(L-alanin-3-ylcarbamoyl)methyl]-2-hydroxybutanedioate decarboxylase: SAEMRSA15_00890.
6) 2-[(2-Aminoethylcarbamoyl)methyl]-2-hydroxybutanedioate <=> 2-[(L-Alanin-3-ylcarbamoyl)methyl]-3-(2-aminoethylcarbamoyl)-2-hydroxypropanoate. ATP + 2-[(2-Aminoethylcarbamoyl)methyl]-2-hydroxybutanedioate + L-2,3-Diaminopropanoate <=> AMP + Diphosphate + 2-[(L-Alanin-3-ylcarbamoyl)methyl]-3-(2-aminoethylcarbamoyl)-2-hydroxypropanoate (R12311, EC 6.3.2.55). Catalysed by 2-[(L-alanin-3-ylcarbamoyl)methyl]-3-(2-aminoethylcarbamoyl)-2-hydroxypropanoate/diaminobutyryl-citryl-ethanolamine synthase: SAEMRSA15_00870.
7) 2-[(L-Alanin-3-ylcarbamoyl)methyl]-3-(2-aminoethylcarbamoyl)-2-hydroxypropanoate <=> Staphyloferrin B. ATP + 2-[(L-Alanin-3-ylcarbamoyl)methyl]-3-(2-aminoethylcarbamoyl)-2-hydroxypropanoate + 2-Oxoglutarate <=> AMP + Diphosphate + Staphyloferrin B (R12312, EC 6.3.2.56). Catalysed by staphyloferrin B/achromobactin synthase: SAEMRSA15_00840.

UDP-MurNAc biosynthesis, Fru-6P => UDP-MurNAc (module M00995, complete in this genome)
1) D-Fructose 6-phosphate <=> D-Glucosamine 6-phosphate. L-Glutamine + D-Fructose 6-phosphate <=> L-Glutamate + D-Glucosamine 6-phosphate (R00768, EC 2.6.1.16). Catalysed by glutamine---fructose-6-phosphate transaminase (isomerizing): glmS (SAEMRSA15_20610).
2) D-Glucosamine 6-phosphate <=> alpha-D-Glucosamine 1-phosphate. alpha-D-Glucosamine 1-phosphate <=> D-Glucosamine 6-phosphate (R02060, EC 5.4.2.10). Catalysed by phosphoglucosamine mutase: SAEMRSA15_20670.
3) alpha-D-Glucosamine 1-phosphate <=> N-Acetyl-alpha-D-glucosamine 1-phosphate. Acetyl-CoA + alpha-D-Glucosamine 1-phosphate <=> CoA + N-Acetyl-alpha-D-glucosamine 1-phosphate (R05332, EC 2.3.1.157). Catalysed by bifunctional UDP-N-acetylglucosamine pyrophosphorylase / glucosamine-1-phosphate N-acetyltransferase: gcaD (SAEMRSA15_04250).
4) N-Acetyl-alpha-D-glucosamine 1-phosphate <=> UDP-N-acetyl-alpha-D-glucosamine. UTP + N-Acetyl-alpha-D-glucosamine 1-phosphate <=> Diphosphate + UDP-N-acetyl-alpha-D-glucosamine (R00416, EC 2.7.7.23). Catalysed by bifunctional UDP-N-acetylglucosamine pyrophosphorylase / glucosamine-1-phosphate N-acetyltransferase: gcaD.
5) UDP-N-acetyl-alpha-D-glucosamine <=> UDP-N-acetyl-3-(1-carboxyvinyl)-D-glucosamine. Phosphoenolpyruvate + UDP-N-acetyl-alpha-D-glucosamine <=> UDP-N-acetyl-3-(1-carboxyvinyl)-D-glucosamine + Orthophosphate (R00660, EC 2.5.1.7). Catalysed by UDP-N-acetylglucosamine 1-carboxyvinyltransferase: murA1 (SAEMRSA15_20080), murA2 (SAEMRSA15_20320).
6) UDP-N-acetyl-3-(1-carboxyvinyl)-D-glucosamine <=> UDP-N-acetylmuramate. UDP-N-acetylmuramate + NAD+ <=> UDP-N-acetyl-3-(1-carboxyvinyl)-D-glucosamine + NADH + H+ (R03191, EC 1.3.1.98). Catalysed by UDP-N-acetylmuramate dehydrogenase: murB (SAEMRSA15_06640). Alternatively: UDP-N-acetylmuramate + NADP+ <=> UDP-N-acetyl-3-(1-carboxyvinyl)-D-glucosamine + NADPH + H+ (R03192, EC 1.3.1.98). Catalysed by UDP-N-acetylmuramate dehydrogenase: murB.

Tryptophan biosynthesis, chorismate => tryptophan (module M00023, complete in this genome)
1) Chorismate <=> Anthranilate. Chorismate + Ammonia <=> Anthranilate + Pyruvate + H2O (R00985, EC 4.1.3.27). Catalysed by anthranilate synthase component I: trpE (SAEMRSA15_12150); anthranilate synthase component II: trpG (SAEMRSA15_12160). Alternatively: Chorismate + L-Glutamine <=> Anthranilate + Pyruvate + L-Glutamate (R00986, EC 4.1.3.27). Catalysed by anthranilate synthase component I: trpE; anthranilate synthase component II: trpG.
2) Anthranilate <=> N-(5-Phospho-D-ribosyl)anthranilate. N-(5-Phospho-D-ribosyl)anthranilate + Diphosphate <=> Anthranilate + 5-Phospho-alpha-D-ribose 1-diphosphate (R01073, EC 2.4.2.18). Catalysed by anthranilate phosphoribosyltransferase: trpD (SAEMRSA15_12170).
3) N-(5-Phospho-D-ribosyl)anthranilate <=> 1-(2-Carboxyphenylamino)-1-deoxy-D-ribulose 5-phosphate (R03509, EC 5.3.1.24). Catalysed by phosphoribosylanthranilate isomerase: trpF (SAEMRSA15_12190).
4) 1-(2-Carboxyphenylamino)-1-deoxy-D-ribulose 5-phosphate <=> Indoleglycerol phosphate. 1-(2-Carboxyphenylamino)-1-deoxy-D-ribulose 5-phosphate <=> Indoleglycerol phosphate + CO2 + H2O (R03508, EC 4.1.1.48). Catalysed by indole-3-glycerol phosphate synthase: trpC (SAEMRSA15_12180).
5) Indoleglycerol phosphate <=> L-Tryptophan. L-Serine + Indoleglycerol phosphate <=> L-Tryptophan + D-Glyceraldehyde 3-phosphate + H2O (R02722, EC 4.2.1.20). Catalysed by tryptophan synthase alpha chain: trpA (SAEMRSA15_12210); tryptophan synthase beta chain: trpB (SAEMRSA15_12200).

Pyrimidine deoxyribonucleotide biosynthesis, UDP => dTTP (module M00938, complete in this genome)
1) UDP <=> dUDP. Reaction R02018 (rir1, rir2), as in step 7 of module M00053.
2) dUDP <=> dUTP. Reaction R02331 (ndk), as in step 8 of module M00053.
3) dUTP <=> dUMP. dUTP + H2O <=> dUMP + Diphosphate (R02100, EC 3.6.1.23). Catalysed by dUTP diphosphatase: SAEMRSA15_13850, SAEMRSA15_18920.
4) dUMP <=> dTMP. dUMP + 5,10-Methylenetetrahydrofolate <=> Dihydrofolate + dTMP (R02101, EC 2.1.1.45). Catalysed by thymidylate synthase: thyA (SAEMRSA15_12900).
5) dTMP <=> dTDP. ATP + dTMP <=> ADP + dTDP (R02094, EC 2.7.4.9). Catalysed by dTMP kinase: tmk (SAEMRSA15_04080).
6) dTDP <=> dTTP. ATP + dTDP <=> ADP + dTTP (R02093, EC 2.7.4.6). Catalysed by nucleoside-diphosphate kinase: ndk.

Guanine ribonucleotide biosynthesis, IMP => GDP,GTP (module M00050, complete in this genome)
1) IMP <=> Xanthosine 5'-phosphate. IMP + NAD+ + H2O <=> Xanthosine 5'-phosphate + NADH + H+ (R01130, EC 1.1.1.205). Catalysed by IMP dehydrogenase: guaB (SAEMRSA15_03420).
2) Xanthosine 5'-phosphate <=> GMP. ATP + Xanthosine 5'-phosphate + Ammonia <=> AMP + Diphosphate + GMP (R01230, EC 6.3.5.2). Catalysed by GMP synthase (glutamine-hydrolysing): guaA (SAEMRSA15_03430). Alternatively: ATP + Xanthosine 5'-phosphate + L-Glutamine + H2O <=> AMP + Diphosphate + GMP + L-Glutamate (R01231, EC 6.3.5.2). Catalysed by GMP synthase (glutamine-hydrolysing): guaA.
3) GMP <=> GDP. ATP + GMP <=> ADP + GDP (R00332, EC 2.7.4.8). Catalysed by guanylate kinase: SAEMRSA15_10420.
4) GDP <=> GTP. ATP + GDP <=> ADP + GTP (R00330, EC 2.7.4.6). Catalysed by nucleoside-diphosphate kinase: ndk.

Pyrimidine ribonucleotide biosynthesis, UMP => UDP/UTP,CDP/CTP (module M00052, complete in this genome)
1) UMP <=> UDP. ATP + UMP <=> ADP + UDP (R00158, EC 2.7.4.22). Catalysed by uridylate kinase: pyrH (SAEMRSA15_10910).
2) UDP <=> UTP. ATP + UDP <=> ADP + UTP (R00156, EC 2.7.4.6). Catalysed by nucleoside-diphosphate kinase: ndk.
3) UTP <=> CTP. ATP + UTP + Ammonia <=> ADP + Orthophosphate + CTP (R00571, EC 6.3.4.2). Catalysed by CTP synthase: pyrG (SAEMRSA15_20350). Alternatively: ATP + UTP + L-Glutamine + H2O <=> ADP + Orthophosphate + CTP + L-Glutamate (R00573, EC 6.3.4.2). Catalysed by CTP synthase: pyrG.
4) CTP <=> CDP. ATP + CDP <=> ADP + CTP (R00570, EC 2.7.4.6). Catalysed by nucleoside-diphosphate kinase: ndk.

Pantothenate biosynthesis, valine/L-aspartate => pantothenate (module M00119, complete in this genome)
1) L-Valine <=> 3-Methyl-2-oxobutanoic acid. L-Valine + 2-Oxoglutarate <=> 3-Methyl-2-oxobutanoic acid + L-Glutamate (R01214, EC 2.6.1.42). Catalysed by branched-chain amino acid aminotransferase: SAEMRSA15_04810.
2) 3-Methyl-2-oxobutanoic acid <=> 2-Dehydropantoate. 5,10-Methylenetetrahydrofolate + 3-Methyl-2-oxobutanoic acid + H2O <=> Tetrahydrofolate + 2-Dehydropantoate (R01226, EC 2.1.2.11). Catalysed by 3-methyl-2-oxobutanoate hydroxymethyltransferase: panB (SAEMRSA15_25020).
3) 2-Dehydropantoate <=> (R)-Pantoate. (R)-Pantoate + NADP+ <=> 2-Dehydropantoate + NADPH + H+ (R02472, EC 1.1.1.169). Catalysed by 2-dehydropantoate 2-reductase: SAEMRSA15_23430, SAEMRSA15_25030.
4) New starting compound: L-Aspartate <=> beta-Alanine. L-Aspartate <=> beta-Alanine + CO2 (R00489, EC 4.1.1.11). Catalysed by aspartate 1-decarboxylase: panD (SAEMRSA15_25000).
5) (R)-Pantoate + beta-Alanine <=> Pantothenate. ATP + (R)-Pantoate + beta-Alanine <=> AMP + Diphosphate + Pantothenate (R02473, EC 6.3.2.1). Catalysed by pantoate--beta-alanine ligase: panC (SAEMRSA15_25010).

Coenzyme A biosynthesis, pantothenate => CoA (module M00120, complete in this genome)
1) Pantothenate <=> D-4'-Phosphopantothenate. ATP + Pantothenate <=> ADP + D-4'-Phosphopantothenate (R03018, EC 2.7.1.33). Catalysed by type II pantothenate kinase: SAEMRSA15_20380.
2) D-4'-Phosphopantothenate <=> (R)-4'-Phosphopantothenoyl-L-cysteine. CTP + D-4'-Phosphopantothenate + L-Cysteine <=> CMP + Diphosphate + (R)-4'-Phosphopantothenoyl-L-cysteine (R04231, EC 6.3.2.5). Catalysed by phosphopantothenoylcysteine decarboxylase / phosphopantothenate---cysteine ligase: SAEMRSA15_10440.
3) (R)-4'-Phosphopantothenoyl-L-cysteine <=> Pantetheine 4'-phosphate. (R)-4'-Phosphopantothenoyl-L-cysteine <=> Pantetheine 4'-phosphate + CO2 (R03269, EC 4.1.1.36). Catalysed by phosphopantothenoylcysteine decarboxylase / phosphopantothenate---cysteine ligase: SAEMRSA15_10440.
4) Pantetheine 4'-phosphate <=> Dephospho-CoA. ATP + Pantetheine 4'-phosphate <=> Diphosphate + Dephospho-CoA (R03035, EC 2.7.7.3). Catalysed by pantetheine-phosphate adenylyltransferase: coaD (SAEMRSA15_09540).
5) Dephospho-CoA <=> CoA. ATP + Dephospho-CoA <=> ADP + CoA (R00130, EC 2.7.1.24). Catalysed by dephospho-CoA kinase: coaE (SAEMRSA15_15980).

Biotin biosynthesis, pimeloyl-ACP/CoA => biotin (module M00123, complete in this genome)
1) Pimeloyl-[acyl-carrier protein] <=> 8-Amino-7-oxononanoate. Pimeloyl-[acyl-carrier protein] + L-Alanine <=> 8-Amino-7-oxononanoate + Acyl-carrier protein + CO2 (R10124, EC 2.3.1.47). Catalysed by 8-amino-7-oxononanoate synthase: SAEMRSA15_23230.
2) New starting compound: Pimeloyl-CoA <=> 8-Amino-7-oxononanoate. Pimeloyl-CoA + L-Alanine <=> 8-Amino-7-oxononanoate + CoA + CO2 (R03210, EC 2.3.1.47). Catalysed by 8-amino-7-oxononanoate synthase: SAEMRSA15_23230.
3) 8-Amino-7-oxononanoate <=> 7,8-Diaminononanoate. S-Adenosyl-L-methionine + 8-Amino-7-oxononanoate <=> S-Adenosyl-4-methylthio-2-oxobutanoate + 7,8-Diaminononanoate (R03231, EC 2.6.1.62). Catalysed by adenosylmethionine---8-amino-7-oxononanoate aminotransferase: bioA (SAEMRSA15_23250).
4) 7,8-Diaminononanoate <=> Dethiobiotin. ATP + 7,8-Diaminononanoate + CO2 <=> ADP + Orthophosphate + Dethiobiotin (R03182, EC 6.3.3.3). Catalysed by dethiobiotin synthetase: SAEMRSA15_23260.
5) Dethiobiotin <=> Biotin. Dethiobiotin + Sulfur donor + 2 S-Adenosyl-L-methionine + 2 e- + 2 H+ <=> Biotin + 2 L-Methionine + 2 5'-Deoxyadenosine (R01078, EC 2.8.1.6). Catalysed by biotin synthase: bioB (SAEMRSA15_23240).

Molybdenum cofactor biosynthesis, GTP => molybdenum cofactor (module M00880, complete in this genome)
1) GTP <=> (8S)-3',8-Cyclo-7,8-dihydroguanosine 5'-triphosphate. GTP + S-Adenosyl-L-methionine + Reduced acceptor <=> (8S)-3',8-Cyclo-7,8-dihydroguanosine 5'-triphosphate + 5'-Deoxyadenosine + L-Methionine + Acceptor (R09394, EC 4.1.99.22). Catalysed by GTP 3',8-cyclase: moaA (SAEMRSA15_21660).
2) (8S)-3',8-Cyclo-7,8-dihydroguanosine 5'-triphosphate <=> Precursor Z. (8S)-3',8-Cyclo-7,8-dihydroguanosine 5'-triphosphate + H2O <=> Precursor Z + Diphosphate (R11372, EC 4.6.1.17). Catalysed by cyclic pyranopterin monophosphate synthase: moaC (SAEMRSA15_21720).
3) Precursor Z <=> Molybdopterin. Precursor Z + 2 Thiocarboxy-[sulfur-carrier protein] <=> Molybdopterin + 2 Sulfur-carrier protein (R09395, EC 2.8.1.12). Catalysed by molybdopterin synthase catalytic subunit: moaE (SAEMRSA15_21690).
4) Molybdopterin <=> Adenylated molybdopterin. ATP + Molybdopterin <=> Diphosphate + Adenylated molybdopterin (R09726, EC 2.7.7.75). Catalysed by molybdopterin adenylyltransferase: moaB (SAEMRSA15_21730).
5) Adenylated molybdopterin <=> Molybdoenzyme molybdenum cofactor. Adenylated molybdopterin + Molybdate <=> Molybdoenzyme molybdenum cofactor + AMP + H2O (R09735, EC 2.10.1.1). Catalysed by molybdopterin molybdotransferase: moeA (SAEMRSA15_21710).

Staphyloxanthin biosynthesis, bacteria, farnesyl-PP => staphyloxanthin (module M01038, complete in this genome)
1) trans,trans-Farnesyl diphosphate <=> Presqualene diphosphate. 2 trans,trans-Farnesyl diphosphate <=> Diphosphate + Presqualene diphosphate (R00702, EC 2.5.1.96). Catalysed by 4,4'-diapophytoene synthase: crtM (SAEMRSA15_24650).
2) Presqualene diphosphate <=> 4,4'-Diapophytoene. Presqualene diphosphate <=> 4,4'-Diapophytoene + Diphosphate (R09793, EC 2.5.1.96). Catalysed by 4,4'-diapophytoene synthase: crtM.
3) 4,4'-Diapophytoene <=> 4,4'-Diaponeurosporene. 4,4'-Diapophytoene + 3 FAD <=> 4,4'-Diaponeurosporene + 3 FADH2 (R07653, EC 1.3.8.2). Catalysed by 4,4'-diapophytoene desaturase: crtN (SAEMRSA15_24640).
4) 4,4'-Diaponeurosporene <=> 4,4'-Diaponeurosporen-4-al. 4,4'-Diaponeurosporene + 2 Reduced acceptor + 2 Oxygen <=> 4,4'-Diaponeurosporen-4-al + 2 Acceptor + 3 H2O (R09727, EC 1.14.99.44). Catalysed by diapolycopene oxygenase: SAEMRSA15_24670.
5) 4,4'-Diaponeurosporen-4-al <=> 4,4'-Diaponeurosporenic acid. 4,4'-Diaponeurosporen-4-al + Reduced acceptor + Oxygen <=> 4,4'-Diaponeurosporenic acid + Acceptor + H2O (R09728, EC 1.2.99.-). Catalysed by 4,4'-diapolycopenoate synthase / 4,4'-diaponeurosporenal dehydrogenase: SAEMRSA15_18300; diapolycopene oxygenase: SAEMRSA15_24670.
6) 4,4'-Diaponeurosporenic acid <=> Glucosyl-4,4'-diaponeurosporenoate (R07655, EC 2.4.1.-). Catalysed by 4,4'-diaponeurosporenoate glycosyltransferase: SAEMRSA15_24660.
7) Glucosyl-4,4'-diaponeurosporenoate <=> Staphyloxanthin (R07656, EC 2.3.1.-). Catalysed by glycosyl-4,4'-diaponeurosporenoate acyltransferase: SAEMRSA15_24680.

Adenine ribonucleotide biosynthesis, IMP => ADP,ATP (module M00049, complete in this genome)
1) IMP <=> N6-(1,2-Dicarboxyethyl)-AMP. GTP + IMP + L-Aspartate <=> GDP + Orthophosphate + N6-(1,2-Dicarboxyethyl)-AMP (R01135, EC 6.3.4.4). Catalysed by adenylosuccinate synthase: purA (SAEMRSA15_00170).
2) N6-(1,2-Dicarboxyethyl)-AMP <=> AMP. N6-(1,2-Dicarboxyethyl)-AMP <=> Fumarate + AMP (R01083, EC 4.3.2.2). Catalysed by adenylosuccinate lyase: purB.
3) AMP <=> ADP. ATP + AMP <=> 2 ADP (R00127, EC 2.7.4.3). Catalysed by adenylate kinase: adk (SAEMRSA15_21280).
4) ADP <=> ATP. ATP + NDP <=> ADP + Nucleoside triphosphate (R00331, EC 2.7.4.6). Catalysed by nucleoside-diphosphate kinase: ndk.

C1-unit interconversion, prokaryotes (module M00140, complete in this genome)
1) Tetrahydrofolate <=> 5,10-Methylenetetrahydrofolate. 5,10-Methylenetetrahydrofolate + Glycine + H2O <=> Tetrahydrofolate + L-Serine (R00945, EC 2.1.2.1). Catalysed by glycine hydroxymethyltransferase: glyA (SAEMRSA15_20210).
2) 5,10-Methylenetetrahydrofolate <=> 5,10-Methenyltetrahydrofolate. 5,10-Methylenetetrahydrofolate + NADP+ <=> 5,10-Methenyltetrahydrofolate + NADPH (R01220, EC 1.5.1.5). Catalysed by methylenetetrahydrofolate dehydrogenase (NADP+) / methenyltetrahydrofolate cyclohydrolase: folD (SAEMRSA15_08940).
3) 5,10-Methenyltetrahydrofolate <=> 10-Formyltetrahydrofolate. 5,10-Methenyltetrahydrofolate + H2O <=> 10-Formyltetrahydrofolate + H+ (R01655, EC 3.5.4.9). Catalysed by methylenetetrahydrofolate dehydrogenase (NADP+) / methenyltetrahydrofolate cyclohydrolase: folD.
4) 10-Formyltetrahydrofolate <=> Tetrahydrofolate. Tetrahydrofolate + Formate + ATP <=> ADP + Orthophosphate + 10-Formyltetrahydrofolate (R00943, EC 6.3.4.3). Catalysed by formate--tetrahydrofolate ligase: fhs (SAEMRSA15_16400).

Formaldehyde assimilation, ribulose monophosphate pathway (module M00345, complete in this genome)
1) D-Ribulose 5-phosphate + Formaldehyde <=> D-arabino-Hex-3-ulose 6-phosphate (R05338, EC 4.1.2.43). Catalysed by 3-hexulose-6-phosphate synthase: SAEMRSA15_04970.
2) D-arabino-Hex-3-ulose 6-phosphate <=> D-Fructose 6-phosphate (R05339, EC 5.3.1.27). Catalysed by 6-phospho-3-hexuloisomerase: SAEMRSA15_04980.
3) D-Fructose 6-phosphate <=> D-Fructose 1,6-bisphosphate. Reaction R00756 (pfkA), as in step 3 of module M00001.
4) D-Fructose 1,6-bisphosphate <=> D-Glyceraldehyde 3-phosphate. Reaction R01068 (fda, SAEMRSA15_20330), as in step 4 of module M00001.

Histidine degradation, histidine => N-formiminoglutamate => glutamate (module M00045, complete in this genome)
1) L-Histidine <=> Urocanate. L-Histidine <=> Urocanate + Ammonia (R01168, EC 4.3.1.3). Catalysed by histidine ammonia-lyase: hutH (SAEMRSA15_00080).
2) Urocanate <=> 4-Imidazolone-5-propanoate. 4-Imidazolone-5-propanoate <=> Urocanate + H2O (R02914, EC 4.2.1.49). Catalysed by urocanate hydratase: hutU (SAEMRSA15_22290).
3) 4-Imidazolone-5-propanoate <=> N-Formimino-L-glutamate. 4-Imidazolone-5-propanoate + H2O <=> N-Formimino-L-glutamate (R02288, EC 3.5.2.7). Catalysed by imidazolonepropionase: hutI (SAEMRSA15_22280).
4) N-Formimino-L-glutamate <=> N-Formyl-L-glutamate. Reaction R02286. No gene is listed for this step.
5) N-Formyl-L-glutamate <=> L-Glutamate. Reaction R00525. No gene is listed for this step.
  Alternative to steps 4-5: N-Formimino-L-glutamate <=> L-Glutamate. N-Formimino-L-glutamate + H2O <=> L-Glutamate + Formamide (R02285, EC 3.5.3.8). Catalysed by formiminoglutamase: SAEMRSA15_22310.

Glycine cleavage system (module M00621, complete in this genome)
1) Glycine + Lipoylprotein <=> [Protein]-S8-aminomethyldihydrolipoyllysine + CO2 (R03425, EC 1.4.4.2). Catalysed by glycine cleavage system P protein (glycine dehydrogenase) subunit 1: SAEMRSA15_14560; glycine cleavage system P protein (glycine dehydrogenase) subunit 2: SAEMRSA15_14550.
2) [Protein]-S8-aminomethyldihydrolipoyllysine + Tetrahydrofolate <=> Dihydrolipoylprotein + 5,10-Methylenetetrahydrofolate + Ammonia (R04125, EC 2.1.2.10). Catalysed by glycine cleavage system T protein (aminomethyltransferase): gcvT (SAEMRSA15_14570).
3) Dihydrolipoylprotein <=> Lipoylprotein. Dihydrolipoylprotein + NAD+ <=> Lipoylprotein + NADH + H+ (R03815, EC 1.8.1.4). Catalysed by dihydrolipoyl dehydrogenase: pdhD, bfmBC.
4) From the substrate of step 2: Glycine + Tetrahydrofolate <=> Ammonia + 5,10-Methylenetetrahydrofolate. Glycine + Tetrahydrofolate + NAD+ <=> 5,10-Methylenetetrahydrofolate + Ammonia + CO2 + NADH + H+ (R01221, EC 1.4.1.27). Catalysed by glycine cleavage system P protein (glycine dehydrogenase) subunit 1: SAEMRSA15_14560; glycine cleavage system P protein (glycine dehydrogenase) subunit 2: SAEMRSA15_14550; dihydrolipoyl dehydrogenase: pdhD, bfmBC; glycine cleavage system T protein (aminomethyltransferase): gcvT; glycine cleavage system H protein: gcvH (SAEMRSA15_07350).

Leucine biosynthesis, 2-oxoisovalerate => 2-oxoisocaproate (module M00432, complete in this genome)
1) 3-Methyl-2-oxobutanoic acid + Acetyl-CoA <=> alpha-Isopropylmalate. alpha-Isopropylmalate + CoA <=> Acetyl-CoA + 3-Methyl-2-oxobutanoic acid + H2O (R01213, EC 2.3.3.13). Catalysed by 2-isopropylmalate synthase: SAEMRSA15_08060, leuA (SAEMRSA15_19650).
2) alpha-Isopropylmalate => (2R,3S)-3-Isopropylmalate. alpha-Isopropylmalate <=> 2-Isopropylmaleate + H2O (R03968, EC 4.2.1.33). Catalysed by 3-isopropylmalate/(R)-2-methylmalate dehydratase large subunit: leuC (SAEMRSA15_19670); 3-isopropylmalate/(R)-2-methylmalate dehydratase small subunit: leuD (SAEMRSA15_19680). Then: (2R,3S)-3-Isopropylmalate <=> 2-Isopropylmaleate + H2O (R04001, EC 4.2.1.33). Catalysed by 3-isopropylmalate/(R)-2-methylmalate dehydratase large subunit: leuC; 3-isopropylmalate/(R)-2-methylmalate dehydratase small subunit: leuD.
3) (2R,3S)-3-Isopropylmalate <=> 4-Methyl-2-oxopentanoate. (2R,3S)-3-Isopropylmalate + NAD+ <=> (2S)-2-Isopropyl-3-oxosuccinate + NADH + H+ (R04426, EC 1.1.1.85). Catalysed by 3-isopropylmalate dehydrogenase: leuB (SAEMRSA15_19660). Then: 4-Methyl-2-oxopentanoate + CO2 <=> (2S)-2-Isopropyl-3-oxosuccinate (R01652). Non-enzymatic.

Fatty acid biosynthesis, initiation (module M00082, complete in this genome)
1) Acetyl-CoA <=> Malonyl-CoA. ATP + Acetyl-CoA + HCO3- <=> ADP + Orthophosphate + Malonyl-CoA (R00742, EC 6.4.1.2). Catalysed by acetyl-CoA carboxylase, biotin carboxylase subunit: accC (SAEMRSA15_14470), SAEMRSA15_15240; acetyl-CoA carboxylase carboxyl transferase subunit alpha: accA (SAEMRSA15_16090); acetyl-CoA carboxylase carboxyl transferase subunit beta: accD (SAEMRSA15_16100); acetyl-CoA carboxylase biotin carboxyl carrier protein: accB (SAEMRSA15_14480), SAEMRSA15_15250.
2) Malonyl-CoA <=> Malonyl-[acyl-carrier protein]. Malonyl-CoA + Acyl-carrier protein <=> CoA + Malonyl-[acyl-carrier protein] (R01626, EC 2.3.1.39). Catalysed by [acyl-carrier-protein] S-malonyltransferase: fabD (SAEMRSA15_10630).
3) From the substrate of step 1: Acetyl-CoA <=> Acetyl-[acyl-carrier protein]. Reaction R01624. No gene is listed for this step.
4) Acetyl-[acyl-carrier protein] + Malonyl-[acyl-carrier protein] <=> Acetoacetyl-[acp]. Reaction R04355 (fabF), as in step 1 of module M00083.
  Alternative to steps 3-4: Acetyl-CoA + Malonyl-[acyl-carrier protein] <=> Acetoacetyl-[acp]. Acetyl-CoA + Malonyl-[acyl-carrier protein] <=> Acetoacetyl-[acp] + CoA + CO2 (R10707, EC 2.3.1.180). Catalysed by 3-oxoacyl-[acyl-carrier-protein] synthase III: fabH (SAEMRSA15_08120).

UDP-L-FucNAc biosynthesis, UDP-GlcNAc => UDP-L-FucNAc (module M00923, complete in this genome)
1) UDP-N-acetyl-alpha-D-glucosamine <=> UDP-2-acetamido-2,6-dideoxy-beta-L-arabino-hexos-4-ulose. UDP-N-acetyl-alpha-D-glucosamine <=> UDP-2-acetamido-2,6-dideoxy-beta-L-arabino-hexos-4-ulose + H2O (R09697, EC 4.2.1.115). Catalysed by UDP-N-acetylglucosamine 4,6-dehydratase: capE (SAEMRSA15_01190).
2) UDP-2-acetamido-2,6-dideoxy-beta-L-arabino-hexos-4-ulose <=> UDP-2-acetamido-2,6-dideoxy-beta-L-lyxo-4-hexulose (R12553, EC 1.1.1.367). Catalysed by UDP-2-acetamido-2,6-beta-L-arabino-hexul-4-ose reductase: capF (SAEMRSA15_01200).
3) UDP-2-acetamido-2,6-dideoxy-beta-L-lyxo-4-hexulose <=> UDP-2-acetamido-2,6-dideoxy-beta-L-talose. UDP-2-acetamido-2,6-dideoxy-beta-L-lyxo-4-hexulose + NADPH + H+ <=> UDP-2-acetamido-2,6-dideoxy-beta-L-talose + NADP+ (R12552, EC 1.1.1.367). Catalysed by UDP-2-acetamido-2,6-beta-L-arabino-hexul-4-ose reductase: capF.
4) UDP-2-acetamido-2,6-dideoxy-beta-L-talose <=> UDP-N-acetyl-beta-L-fucosamine (R10676, EC 5.1.3.28). Catalysed by UDP-N-acetyl-L-fucosamine synthase: capG (SAEMRSA15_01210).
